# Biosynthesis of secondary metabolites - Capnocytophaga sp. FDAARGOS_737 (part 1 of 2)
KEGG pathway capf01110
Organism: Capnocytophaga sp. FDAARGOS_737 (Prokaryotes > Bacteria > Bacteroidota > Capnocytophaga)
Projected from a reference pathway through KEGG orthologs, so not all of it need apply to this organism.
Only part of this genome's gene assignments is listed here.
Class: Pathway map

[Tryptophan biosynthesis, chorismate => tryptophan (module M00023, complete in this genome)]
1) Chorismate <=> Anthranilate. Chorismate + Ammonia <=> Anthranilate + Pyruvate + H2O (R00985, EC 4.1.3.27). Catalysed by anthranilate synthase component I: FOC45_09080; anthranilate synthase/phosphoribosyltransferase: trpD (FOC45_09085). Alternatively: Chorismate + L-Glutamine <=> Anthranilate + Pyruvate + L-Glutamate (R00986, EC 4.1.3.27). Catalysed by anthranilate synthase component I: FOC45_09080; anthranilate synthase/phosphoribosyltransferase: trpD.
2) Anthranilate <=> N-(5-Phospho-D-ribosyl)anthranilate. N-(5-Phospho-D-ribosyl)anthranilate + Diphosphate <=> Anthranilate + 5-Phospho-alpha-D-ribose 1-diphosphate (R01073, EC 2.4.2.18). Catalysed by anthranilate synthase/phosphoribosyltransferase: trpD.
3) N-(5-Phospho-D-ribosyl)anthranilate <=> 1-(2-Carboxyphenylamino)-1-deoxy-D-ribulose 5-phosphate (R03509, EC 5.3.1.24). Catalysed by phosphoribosylanthranilate isomerase: FOC45_09115.
4) 1-(2-Carboxyphenylamino)-1-deoxy-D-ribulose 5-phosphate <=> Indoleglycerol phosphate. 1-(2-Carboxyphenylamino)-1-deoxy-D-ribulose 5-phosphate <=> Indoleglycerol phosphate + CO2 + H2O (R03508, EC 4.1.1.48). Catalysed by indole-3-glycerol phosphate synthase: FOC45_09100.
5) Indoleglycerol phosphate <=> L-Tryptophan. L-Serine + Indoleglycerol phosphate <=> L-Tryptophan + D-Glyceraldehyde 3-phosphate + H2O (R02722, EC 4.2.1.20). Catalysed by tryptophan synthase alpha chain: FOC45_09125; tryptophan synthase beta chain: trpB (FOC45_09120).

[dTDP-L-Rha biosynthesis, Glc-1P => dTDP-L-Rha (module M00793, complete in this genome)]
1) D-Glucose 1-phosphate <=> dTDP-glucose. dTTP + D-Glucose 1-phosphate <=> Diphosphate + dTDP-glucose (R02328, EC 2.7.7.24). Catalysed by glucose-1-phosphate thymidylyltransferase: rfbA (FOC45_08090).
2) dTDP-glucose <=> dTDP-4-oxo-6-deoxy-D-glucose. dTDP-glucose <=> dTDP-4-oxo-6-deoxy-D-glucose + H2O (R06513, EC 4.2.1.46). Catalysed by dTDP-glucose 4,6-dehydratase: rfbB (FOC45_08490).
3) dTDP-4-oxo-6-deoxy-D-glucose <=> dTDP-4-dehydro-beta-L-rhamnose (R06514, EC 5.1.3.13). Catalysed by dTDP-4-dehydrorhamnose 3,5-epimerase: rfbC (FOC45_01020).
4) dTDP-4-dehydro-beta-L-rhamnose <=> dTDP-L-rhamnose. dTDP-L-rhamnose + NADP+ <=> dTDP-4-dehydro-beta-L-rhamnose + NADPH + H+ (R02777, EC 1.1.1.133). Catalysed by dTDP-4-dehydrorhamnose reductase: rfbD (FOC45_11050).

[C10-C20 isoprenoid biosynthesis, bacteria (module M00364, complete in this genome)]
1) Dimethylallyl diphosphate + Isopentenyl diphosphate <=> Geranyl diphosphate. Dimethylallyl diphosphate + Isopentenyl diphosphate <=> Diphosphate + Geranyl diphosphate (R01658, EC 2.5.1.1). Catalysed by geranylgeranyl diphosphate synthase, type II: FOC45_05080.
2) Geranyl diphosphate + Isopentenyl diphosphate <=> trans,trans-Farnesyl diphosphate. Geranyl diphosphate + Isopentenyl diphosphate <=> Diphosphate + trans,trans-Farnesyl diphosphate (R02003, EC 2.5.1.10). Catalysed by geranylgeranyl diphosphate synthase, type II: FOC45_05080.
3) trans,trans-Farnesyl diphosphate + Isopentenyl diphosphate <=> Geranylgeranyl diphosphate. trans,trans-Farnesyl diphosphate + Isopentenyl diphosphate <=> Diphosphate + Geranylgeranyl diphosphate (R02061, EC 2.5.1.29). Catalysed by geranylgeranyl diphosphate synthase, type II: FOC45_05080.

[Cysteine biosynthesis, serine => cysteine (module M00021, complete in this genome)]
1) L-Serine <=> O-Acetyl-L-serine. L-Serine + Acetyl-CoA <=> O-Acetyl-L-serine + CoA (R00586, EC 2.3.1.30). Catalysed by serine O-acetyltransferase: FOC45_06750.
2) O-Acetyl-L-serine + Hydrogen sulfide <=> L-Cysteine. O-Acetyl-L-serine + Hydrogen sulfide <=> L-Cysteine + Acetate (R00897, EC 2.5.1.47). Catalysed by cysteine synthase: cysK (FOC45_06745).

[Riboflavin biosynthesis, plants and bacteria, GTP => riboflavin/FMN/FAD (module M00125, partly present)]
1) GTP <=> 2,5-Diamino-6-(5-phospho-D-ribosylamino)pyrimidin-4(3H)-one. GTP + 4 H2O <=> Formate + 2,5-Diamino-6-(5-phospho-D-ribosylamino)pyrimidin-4(3H)-one + 2 Orthophosphate (R00425, EC 3.5.4.25). Catalysed by 3,4-dihydroxy 2-butanone 4-phosphate synthase / GTP cyclohydrolase II: ribB (FOC45_05865).
2) 2,5-Diamino-6-(5-phospho-D-ribosylamino)pyrimidin-4(3H)-one <=> 5-Amino-6-(5'-phosphoribosylamino)uracil. 2,5-Diamino-6-(5-phospho-D-ribosylamino)pyrimidin-4(3H)-one + H2O <=> 5-Amino-6-(5'-phosphoribosylamino)uracil + Ammonia (R03459, EC 3.5.4.26). Catalysed by diaminohydroxyphosphoribosylaminopyrimidine deaminase / 5-amino-6-(5-phosphoribosylamino)uracil reductase: ribD (FOC45_10810).
3) 5-Amino-6-(5'-phosphoribosylamino)uracil <=> 5-Amino-6-(5'-phospho-D-ribitylamino)uracil. 5-Amino-6-(5'-phospho-D-ribitylamino)uracil + NADP+ <=> 5-Amino-6-(5'-phosphoribosylamino)uracil + NADPH + H+ (R03458, EC 1.1.1.193). Catalysed by diaminohydroxyphosphoribosylaminopyrimidine deaminase / 5-amino-6-(5-phosphoribosylamino)uracil reductase: ribD.
4) 5-Amino-6-(5'-phospho-D-ribitylamino)uracil <=> 5-Amino-6-(1-D-ribitylamino)uracil. Reaction R07280.
5) New starting compound: D-Ribulose 5-phosphate <=> L-3,4-Dihydroxybutan-2-one 4-phosphate. D-Ribulose 5-phosphate <=> L-3,4-Dihydroxybutan-2-one 4-phosphate + Formate (R07281, EC 4.1.99.12). Catalysed by 3,4-dihydroxy 2-butanone 4-phosphate synthase / GTP cyclohydrolase II: ribB.
6) 5-Amino-6-(1-D-ribitylamino)uracil + L-3,4-Dihydroxybutan-2-one 4-phosphate <=> 6,7-Dimethyl-8-(D-ribityl)lumazine. 5-Amino-6-(1-D-ribitylamino)uracil + L-3,4-Dihydroxybutan-2-one 4-phosphate <=> 6,7-Dimethyl-8-(D-ribityl)lumazine + 2 H2O + Orthophosphate (R04457, EC 2.5.1.78). Catalysed by 6,7-dimethyl-8-ribityllumazine synthase: FOC45_01925.
7) 6,7-Dimethyl-8-(D-ribityl)lumazine <=> Riboflavin. 2 6,7-Dimethyl-8-(D-ribityl)lumazine <=> Riboflavin + 5-Amino-6-(1-D-ribitylamino)uracil (R00066, EC 2.5.1.9). Catalysed by riboflavin synthase: FOC45_01730.
8) Riboflavin <=> FMN. ATP + Riboflavin <=> ADP + FMN (R00549, EC 2.7.1.26). Catalysed by riboflavin kinase / FMN adenylyltransferase: FOC45_07925.
9) FMN <=> FAD. ATP + FMN <=> Diphosphate + FAD (R00161, EC 2.7.7.2). Catalysed by riboflavin kinase / FMN adenylyltransferase: FOC45_07925.

[Heme biosynthesis, plants and bacteria, glutamate => heme (module M00121, partly present)]
1) L-Glutamate <=> L-Glutamyl-tRNA(Glu). tRNA(Glu) + L-Glutamate + ATP <=> L-Glutamyl-tRNA(Glu) + Diphosphate + AMP (R05578, EC 6.1.1.17). Catalysed by glutamyl-tRNA synthetase: FOC45_06755.
2) L-Glutamyl-tRNA(Glu) <=> (S)-4-Amino-5-oxopentanoate. L-Glutamyl-tRNA(Glu) + NADPH + H+ <=> (S)-4-Amino-5-oxopentanoate + tRNA(Glu) + NADP+ (R04109, EC 1.2.1.70). Catalysed by glutamyl-tRNA reductase: hemA (FOC45_08790).
3) (S)-4-Amino-5-oxopentanoate <=> 5-Aminolevulinate. 5-Aminolevulinate <=> (S)-4-Amino-5-oxopentanoate (R02272, EC 5.4.3.8). Catalysed by glutamate-1-semialdehyde 2,1-aminomutase: hemL (FOC45_11580).
4) 5-Aminolevulinate <=> Porphobilinogen. 2 5-Aminolevulinate <=> Porphobilinogen + 2 H2O (R00036, EC 4.2.1.24). Catalysed by porphobilinogen synthase: hemB (FOC45_01295).
5) Porphobilinogen <=> Hydroxymethylbilane. Reaction R00084.
6) Hydroxymethylbilane <=> Uroporphyrinogen III. Hydroxymethylbilane <=> Uroporphyrinogen III + H2O (R03165, EC 4.2.1.75). Catalysed by uroporphyrinogen-III synthase: FOC45_00160, FOC45_01850.
7) Uroporphyrinogen III <=> Coproporphyrinogen III. Uroporphyrinogen III <=> Coproporphyrinogen III + 4 CO2 (R03197, EC 4.1.1.37). Catalysed by uroporphyrinogen decarboxylase: hemE (FOC45_04005).
8) Coproporphyrinogen III <=> Protoporphyrinogen IX. Coproporphyrinogen III + 2 S-Adenosyl-L-methionine <=> Protoporphyrinogen IX + 2 CO2 + 2 L-Methionine + 2 5'-Deoxyadenosine (R06895, EC 1.3.98.3). Catalysed by oxygen-independent coproporphyrinogen III oxidase: hemN (FOC45_04835).
9) Protoporphyrinogen IX => Protoporphyrin. Reaction R03222 or R09489 or R12605.
10) Protoporphyrin <=> Heme. Protoporphyrin + Fe2+ <=> Heme + 2 H+ (R00310, EC 4.98.1.1). Catalysed by protoporphyrin/coproporphyrin ferrochelatase: FOC45_09555.

[Lysine biosynthesis, DAP aminotransferase pathway, aspartate => lysine (module M00527, partly present)]
1) L-Aspartate <=> 4-Phospho-L-aspartate. ATP + L-Aspartate <=> ADP + 4-Phospho-L-aspartate (R00480, EC 2.7.2.4). Catalysed by aspartate kinase: FOC45_02055; bifunctional aspartokinase / homoserine dehydrogenase 1: thrA (FOC45_09425).
2) 4-Phospho-L-aspartate <=> L-Aspartate 4-semialdehyde. L-Aspartate 4-semialdehyde + Orthophosphate + NADP+ <=> 4-Phospho-L-aspartate + NADPH + H+ (R02291, EC 1.2.1.11). Catalysed by aspartate-semialdehyde dehydrogenase: FOC45_06590.
3) L-Aspartate 4-semialdehyde <=> (2S,4S)-4-Hydroxy-2,3,4,5-tetrahydrodipicolinate. L-Aspartate 4-semialdehyde + Pyruvate <=> (2S,4S)-4-Hydroxy-2,3,4,5-tetrahydrodipicolinate + H2O (R10147, EC 4.3.3.7). Catalysed by 4-hydroxy-tetrahydrodipicolinate synthase: FOC45_06435.
4) (2S,4S)-4-Hydroxy-2,3,4,5-tetrahydrodipicolinate <=> 2,3,4,5-Tetrahydrodipicolinate. 2,3,4,5-Tetrahydrodipicolinate + NAD+ + H2O <=> (2S,4S)-4-Hydroxy-2,3,4,5-tetrahydrodipicolinate + NADH + H+ (R04198, EC 1.17.1.8). Catalysed by 4-hydroxy-tetrahydrodipicolinate reductase: dapB (FOC45_04075). Alternatively: 2,3,4,5-Tetrahydrodipicolinate + NADP+ + H2O <=> (2S,4S)-4-Hydroxy-2,3,4,5-tetrahydrodipicolinate + NADPH + H+ (R04199, EC 1.17.1.8). Catalysed by 4-hydroxy-tetrahydrodipicolinate reductase: dapB.
5) 2,3,4,5-Tetrahydrodipicolinate <=> LL-2,6-Diaminoheptanedioate. Reaction R07613.
6) LL-2,6-Diaminoheptanedioate <=> meso-2,6-Diaminoheptanedioate (R02735, EC 5.1.1.7). Catalysed by diaminopimelate epimerase: FOC45_08305.
7) meso-2,6-Diaminoheptanedioate <=> L-Lysine. meso-2,6-Diaminoheptanedioate <=> L-Lysine + CO2 (R00451, EC 4.1.1.20). Catalysed by diaminopimelate decarboxylase: lysA (FOC45_08075).

[Menaquinone biosynthesis, chorismate (+ polyprenyl-PP) => menaquinol (module M00116, partly present)]
1) Chorismate <=> Isochorismate (R01717, EC 5.4.4.2). Catalysed by isochorismate synthase: FOC45_06250.
2) Isochorismate <=> 2-Succinyl-5-enolpyruvyl-6-hydroxy-3-cyclohexene-1-carboxylate. Isochorismate + 2-Oxoglutarate <=> 2-Succinyl-5-enolpyruvyl-6-hydroxy-3-cyclohexene-1-carboxylate + CO2 (R08165, EC 2.2.1.9). Catalysed by 2-succinyl-5-enolpyruvyl-6-hydroxy-3-cyclohexene-1-carboxylate synthase: menD (FOC45_03830).
3) 2-Succinyl-5-enolpyruvyl-6-hydroxy-3-cyclohexene-1-carboxylate <=> (1R,6R)-6-Hydroxy-2-succinylcyclohexa-2,4-diene-1-carboxylate. Reaction R08166.
4) (1R,6R)-6-Hydroxy-2-succinylcyclohexa-2,4-diene-1-carboxylate <=> 2-Succinylbenzoate. Reaction R04031.
5) 2-Succinylbenzoate <=> 2-Succinylbenzoyl-CoA. ATP + 2-Succinylbenzoate + CoA <=> AMP + Diphosphate + 2-Succinylbenzoyl-CoA (R04030, EC 6.2.1.26). Catalysed by o-succinylbenzoate---CoA ligase: FOC45_08225.
6) 2-Succinylbenzoyl-CoA <=> 1,4-Dihydroxy-2-naphthoyl-CoA. 2-Succinylbenzoyl-CoA <=> 1,4-Dihydroxy-2-naphthoyl-CoA + H2O (R07263, EC 4.1.3.36). Catalysed by naphthoate synthase: FOC45_10380.
7) 1,4-Dihydroxy-2-naphthoyl-CoA <=> 1,4-Dihydroxy-2-naphthoate. 1,4-Dihydroxy-2-naphthoyl-CoA + H2O <=> 1,4-Dihydroxy-2-naphthoate + CoA (R07262, EC 3.1.2.28). Catalysed by 1,4-dihydroxy-2-naphthoyl-CoA hydrolase: FOC45_03720.
8) 1,4-Dihydroxy-2-naphthoate + all-trans-Polyprenyl diphosphate <=> Demethylmenaquinol. all-trans-Polyprenyl diphosphate + 1,4-Dihydroxy-2-naphthoate <=> Demethylmenaquinol + Diphosphate + CO2 (R10757, EC 2.5.1.74). Catalysed by 1,4-dihydroxy-2-naphthoate polyprenyltransferase: menA (FOC45_10480).
9) Demethylmenaquinol <=> Menaquinol. Demethylmenaquinol + S-Adenosyl-L-methionine <=> Menaquinol + S-Adenosyl-L-homocysteine (R09736, EC 2.1.1.163). Catalysed by demethylmenaquinone methyltransferase / 2-methoxy-6-polyprenyl-1,4-benzoquinol methylase: ubiE (FOC45_04315).

[Shikimate pathway, phosphoenolpyruvate + erythrose-4P => chorismate (module M00022, partly present)]
1) Phosphoenolpyruvate + D-Erythrose 4-phosphate <=> 2-Dehydro-3-deoxy-D-arabino-heptonate 7-phosphate. Reaction R01826.
2) 2-Dehydro-3-deoxy-D-arabino-heptonate 7-phosphate <=> 3-Dehydroquinate. 2-Dehydro-3-deoxy-D-arabino-heptonate 7-phosphate <=> 3-Dehydroquinate + Orthophosphate (R03083, EC 4.2.3.4). Catalysed by 3-dehydroquinate synthase: aroB (FOC45_02895).
3) 3-Dehydroquinate <=> 3-Dehydroshikimate. 3-Dehydroquinate <=> 3-Dehydroshikimate + H2O (R03084, EC 4.2.1.10). Catalysed by 3-dehydroquinate dehydratase II: aroQ (FOC45_07705).
4) 3-Dehydroshikimate <=> Shikimate. Reaction R02413.
5) Shikimate <=> Shikimate 3-phosphate. ATP + Shikimate <=> ADP + Shikimate 3-phosphate (R02412, EC 2.7.1.71). Catalysed by shikimate kinase: FOC45_03490.
6) Shikimate 3-phosphate <=> 5-O-(1-Carboxyvinyl)-3-phosphoshikimate. Phosphoenolpyruvate + Shikimate 3-phosphate <=> Orthophosphate + 5-O-(1-Carboxyvinyl)-3-phosphoshikimate (R03460, EC 2.5.1.19). Catalysed by 3-phosphoshikimate 1-carboxyvinyltransferase: FOC45_01835.
7) 5-O-(1-Carboxyvinyl)-3-phosphoshikimate <=> Chorismate. 5-O-(1-Carboxyvinyl)-3-phosphoshikimate <=> Chorismate + Orthophosphate (R01714, EC 4.2.3.5). Catalysed by chorismate synthase: aroC (FOC45_05160).

[Glyoxylate cycle (module M00012, partly present)]
1) Acetyl-CoA + Oxaloacetate <=> Citrate. Citrate + CoA <=> Acetyl-CoA + H2O + Oxaloacetate (R00351, EC 2.3.3.1). Catalysed by citrate synthase: FOC45_03465.
2) Citrate <=> cis-Aconitate. Citrate <=> cis-Aconitate + H2O (R01325, EC 4.2.1.3). Catalysed by aconitate hydratase: FOC45_03455.
3) cis-Aconitate <=> Isocitrate. Isocitrate <=> cis-Aconitate + H2O (R01900, EC 4.2.1.3). Catalysed by aconitate hydratase: FOC45_03455.
4) Isocitrate <=> Glyoxylate. Reaction R00479.
5) Acetyl-CoA + Glyoxylate => (S)-Malate. Reaction R00472 or R00473 then R10612.
6) (S)-Malate <=> Oxaloacetate. (S)-Malate + NAD+ <=> Oxaloacetate + NADH + H+ (R00342, EC 1.1.1.37). Catalysed by malate dehydrogenase: FOC45_07995.

[Pantothenate biosynthesis, valine/L-aspartate => pantothenate (module M00119, partly present)]
1) L-Valine <=> 3-Methyl-2-oxobutanoic acid. L-Valine + 2-Oxoglutarate <=> 3-Methyl-2-oxobutanoic acid + L-Glutamate (R01214, EC 2.6.1.42). Catalysed by branched-chain amino acid aminotransferase: FOC45_00560, FOC45_02940.
2) 3-Methyl-2-oxobutanoic acid <=> 2-Dehydropantoate. 5,10-Methylenetetrahydrofolate + 3-Methyl-2-oxobutanoic acid + H2O <=> Tetrahydrofolate + 2-Dehydropantoate (R01226, EC 2.1.2.11). Catalysed by 3-methyl-2-oxobutanoate hydroxymethyltransferase: panB (FOC45_02555).
3) 2-Dehydropantoate <=> (R)-Pantoate. Reaction R02472.
4) New starting compound: L-Aspartate <=> beta-Alanine. L-Aspartate <=> beta-Alanine + CO2 (R00489, EC 4.1.1.11). Catalysed by aspartate 1-decarboxylase: FOC45_07235.
5) (R)-Pantoate + beta-Alanine <=> Pantothenate. ATP + (R)-Pantoate + beta-Alanine <=> AMP + Diphosphate + Pantothenate (R02473, EC 6.3.2.1). Catalysed by pantoate--beta-alanine ligase: FOC45_02805.

[Threonine biosynthesis, aspartate => homoserine => threonine (module M00018, partly present)]
1) L-Aspartate <=> 4-Phospho-L-aspartate. Reaction R00480 (FOC45_02055, thrA), as in step 1 of module M00527.
2) 4-Phospho-L-aspartate <=> L-Aspartate 4-semialdehyde. Reaction R02291 (FOC45_06590), as in step 2 of module M00527.
3) L-Aspartate 4-semialdehyde <=> L-Homoserine. L-Homoserine + NAD+ <=> L-Aspartate 4-semialdehyde + NADH + H+ (R01773, EC 1.1.1.3). Catalysed by bifunctional aspartokinase / homoserine dehydrogenase 1: thrA. Alternatively: L-Homoserine + NADP+ <=> L-Aspartate 4-semialdehyde + NADPH + H+ (R01775, EC 1.1.1.3). Catalysed by bifunctional aspartokinase / homoserine dehydrogenase 1: thrA.
4) L-Homoserine <=> O-Phospho-L-homoserine. Reaction R01771.
5) O-Phospho-L-homoserine <=> L-Threonine. Reaction R01466.

[Further reactions]
  (S)-3-Hydroxy-3-methylglutaryl-CoA <=> (R)-Mevalonate. (R)-Mevalonate + CoA + 2 NAD+ <=> (S)-3-Hydroxy-3-methylglutaryl-CoA + 2 NADH + 2 H+ (R02081, EC 1.1.1.88). Catalysed by hydroxymethylglutaryl-CoA reductase: FOC45_10900.
  (R)-Mevalonate <=> (R)-5-Phosphomevalonate. ATP + (R)-Mevalonate <=> ADP + (R)-5-Phosphomevalonate (R02245, EC 2.7.1.36). Catalysed by mevalonate kinase: FOC45_10595.
  Isopentenyl diphosphate <=> Dimethylallyl diphosphate (R01123, EC 5.3.3.2). Catalysed by isopentenyl-diphosphate Delta-isomerase: FOC45_05310.
  (S)-3-Methyl-2-oxopentanoic acid <=> L-Isoleucine. L-Isoleucine + 2-Oxoglutarate <=> (S)-3-Methyl-2-oxopentanoic acid + L-Glutamate (R02199, EC 2.6.1.42). Catalysed by branched-chain amino acid aminotransferase: FOC45_00560, FOC45_02940.
  Glycine <=> L-Serine. 5,10-Methylenetetrahydrofolate + Glycine + H2O <=> Tetrahydrofolate + L-Serine (R00945, EC 2.1.2.1). Catalysed by glycine hydroxymethyltransferase: FOC45_08295.
  Hydroxypyruvate <=> D-Glycerate. D-Glycerate + NAD+ <=> Hydroxypyruvate + NADH + H+ (R01388, EC 1.1.1.29). Catalysed by glycerate dehydrogenase: FOC45_03095.
  Glycine <=> Ammonia. Glycine + Tetrahydrofolate + NAD+ <=> 5,10-Methylenetetrahydrofolate + Ammonia + CO2 + NADH + H+ (R01221, EC 1.4.1.27). Catalysed by dihydrolipoyl dehydrogenase: lpdA (FOC45_05195), lpdA (FOC45_07765); glycine cleavage system H protein: gcvH (FOC45_02715).
  2-Methoxy-6-all-trans-polyprenyl-1,4-benzoquinol <=> 5-Methoxy-2-methyl-3-(all-trans-polyprenyl)benzene-1,4-diol. S-Adenosyl-L-methionine + 2-Methoxy-6-all-trans-polyprenyl-1,4-benzoquinol <=> S-Adenosyl-L-homocysteine + 5-Methoxy-2-methyl-3-(all-trans-polyprenyl)benzene-1,4-diol (R09737, EC 2.1.1.201). Catalysed by demethylmenaquinone methyltransferase / 2-methoxy-6-polyprenyl-1,4-benzoquinol methylase: ubiE.
  D-Fructose 6-phosphate <=> D-Mannose 6-phosphate. D-Mannose 6-phosphate <=> D-Fructose 6-phosphate (R00772, EC 5.3.1.8). Catalysed by mannose-6-phosphate isomerase: FOC45_01660.
  D-Mannose 6-phosphate <=> D-Mannose 1-phosphate (R01818, EC 5.4.2.8). Catalysed by phosphomannomutase: glmM (FOC45_02825).
  D-Mannose 1-phosphate <=> GDP-mannose. GTP + D-Mannose 1-phosphate <=> Diphosphate + GDP-mannose (R00885, EC 2.7.7.13). Catalysed by mannose-1-phosphate guanylyltransferase: FOC45_06790.
  D-Glyceraldehyde 3-phosphate + Pyruvate <=> 1-Deoxy-D-xylulose 5-phosphate. Pyruvate + D-Glyceraldehyde 3-phosphate <=> 1-Deoxy-D-xylulose 5-phosphate + CO2 (R05636, EC 2.2.1.7). Catalysed by 1-deoxy-D-xylulose-5-phosphate synthase: FOC45_09565.
  Uroporphyrinogen III <=> Precorrin 2. 2 S-Adenosyl-L-methionine + Uroporphyrinogen III <=> 2 S-Adenosyl-L-homocysteine + Precorrin 2 (R03194, EC 2.1.1.107). Catalysed by uroporphyrin-III C-methyltransferase: FOC45_05980.
  Anthraniloyl-CoA <=> 2-Methylquinolin-4-ol. Anthraniloyl-CoA + 2 Malonyl-CoA <=> 2-Methylquinolin-4-ol + 3 CO2 + 3 CoA (R12049, EC 2.3.1.-). Catalysed by acyl carrier protein: FOC45_09395, FOC45_10500.
  Indoleglycerol phosphate <=> Indole. Indoleglycerol phosphate <=> Indole + D-Glyceraldehyde 3-phosphate (R02340, EC 4.2.1.20). Catalysed by tryptophan synthase alpha chain: FOC45_09125; tryptophan synthase beta chain: trpB.
  L-Methionine <=> S-Adenosyl-L-methionine. Orthophosphate + Diphosphate + S-Adenosyl-L-methionine <=> ATP + L-Methionine + H2O (R00177, EC 2.5.1.6). Catalysed by S-adenosylmethionine synthetase: FOC45_07600.
  (R)-5-Diphosphomevalonate <=> Isopentenyl diphosphate. ATP + (R)-5-Diphosphomevalonate <=> ADP + Orthophosphate + Isopentenyl diphosphate + CO2 (R01121, EC 4.1.1.33). Catalysed by diphosphomevalonate decarboxylase: FOC45_10420.
  ADP-glucose <=> Amylose. ADP-glucose + Amylose <=> ADP + Amylose (R02421, EC 2.4.1.21). Catalysed by starch synthase: FOC45_02800.
  Amylose <=> Starch (R02110, EC 2.4.1.18). Catalysed by 1,4-alpha-glucan branching enzyme: FOC45_11430.
  Ammonia <=> L-Glutamine. ATP + L-Glutamate + Ammonia <=> ADP + Orthophosphate + L-Glutamine (R00253, EC 6.3.1.2). Catalysed by glutamine synthetase: FOC45_11595.
  L-Glutamine <=> Carbamoyl phosphate. 2 ATP + L-Glutamine + HCO3- + H2O <=> 2 ADP + Orthophosphate + L-Glutamate + Carbamoyl phosphate (R00575, EC 6.3.5.5). Catalysed by carbamoyl-phosphate synthase large subunit: carB (FOC45_08030); carbamoyl-phosphate synthase small subunit: carA (FOC45_02200).
  Chorismate <=> Prephenate (R01715, EC 5.4.99.5). Catalysed by chorismate mutase: FOC45_08550.
  Phenylpyruvate <=> L-Phenylalanine. L-Phenylalanine + 2-Oxoglutarate <=> Phenylpyruvate + L-Glutamate (R00694, EC 2.6.1.1). Catalysed by aspartate aminotransferase: FOC45_05275, FOC45_08255.
  trans,trans-Farnesyl diphosphate <=> di-trans,poly-cis-Undecaprenyl diphosphate. trans,trans-Farnesyl diphosphate + 8 Isopentenyl diphosphate <=> di-trans,poly-cis-Undecaprenyl diphosphate + 8 Diphosphate (R06447, EC 2.5.1.31). Catalysed by undecaprenyl diphosphate synthase: FOC45_07460.
  trans,trans-Farnesyl diphosphate <=> all-trans-Octaprenyl diphosphate. trans,trans-Farnesyl diphosphate + 5 Isopentenyl diphosphate <=> all-trans-Octaprenyl diphosphate + 5 Diphosphate (R09248, EC 2.5.1.90). Catalysed by octaprenyl-diphosphate synthase: FOC45_08130.
  Acyl-carrier protein + Malonyl-CoA <=> Malonyl-[acyl-carrier protein]. Malonyl-CoA + Acyl-carrier protein <=> CoA + Malonyl-[acyl-carrier protein] (R01626, EC 2.3.1.39). Catalysed by [acyl-carrier-protein] S-malonyltransferase: fabD (FOC45_02765).
